One subsystem of Path2Models BMID000000141637, a genome-scale metabolic model of Escherichia coli 'BL21-Gold(DE3)pLysS AG': 4 reactions and 2 genes.
The model assigns no subsystems; reactions are grouped by the KEGG pathway of their KEGG reaction, so a group may be only a fragment of its pathway. Arrows are two-way because the pipeline did not curate directions.

1. Donor:hydrogen-peroxide oxidoreductase, EC 1.11.1.21, 1.11.1.7
   4-hydroxycinnamyl alcohol <-> p-hydroxyphenyl lignin  (intracellular)
   Genes: ECBD_4081

2. Donor:hydrogen-peroxide oxidoreductase, EC 1.11.1.21, 1.11.1.7
   coniferol <-> guaiacyl lignin  (intracellular)
   Genes: ECBD_4081

3. Donor:hydrogen-peroxide oxidoreductase, EC 1.11.1.21, 1.11.1.7
   sinapyl alcohol <-> syringal lignin  (intracellular)
   Genes: ECBD_4081

4. beta-D-Glucosyl-2-coumarinate glucohydrolase, EC 3.2.1.21
   H2O + cis-beta-D-glucosyl-2-hydroxycinnamate <-> cis-2-coumarate + D-glucopyranose  (intracellular)
   Genes: ECBD_1526

Genes: ECBD_4081, ECBD_1526

Subsystem: Phenylpropanoid biosynthesis